One subsystem of Path2Models BMID000000140957, a genome-scale metabolic model of Saccharopolyspora erythraea (strain NRRL 23338): 10 reactions and 17 genes.
The model assigns no subsystems; reactions are grouped by the KEGG pathway of their KEGG reaction, so a group may be only a fragment of its pathway. Arrows are two-way because the pipeline did not curate directions.

reaction | equation | compartment | EC | gene rule | PMID
sedoheptulose-7-phosphate:D-glyceraldehyde-3-phosphate glycolaldehydetransferase | sedoheptulose 7-phosphate(2-) + 1-deoxy-1-imino-D-erythrose 4-phosphate <=> 3-amino-3-deoxy-D-fructose 6-phosphate + D-ribose 5-phosphate | intracellular | 2.2.1.-, 2.2.1.1 | tkt [SACE_2160] or SACE_RS16125 [SACE_3326] or SACE_RS21095 [SACE_4350] or SACE_RS21100 [SACE_4351] or SACE_RS27620 [SACE_5762] or SACE_RS27625 [SACE_5763] or MetaCyc_GD36_202147_MONOMER or MetaCyc_GD36_203283_MONOMER or MetaCyc_GD36_204302_MONOMER or MetaCyc_GD36_205637_MONOMER | -
R06589 | kanosamine-6-phosphate <=> 3-amino-3-deoxy-D-fructose 6-phosphate | intracellular | 5.3.1.- | - | -
R06594 | H(+) + NADH(2-) + UDP-3-keto-D-glucose <=> UDP-D-glucose(2-) + NAD(+) | intracellular | - | SACE_RS13925 [SACE_2871] | -
R06586 | UDP-3-keto-D-glucose <=> UDP-kanosamine | intracellular | - | SACE_RS13920 [SACE_2870] | -
R06587 | UDP-kanosamine <=> kanosamine | intracellular | - | SACE_RS13930 [SACE_2872] | -
R06588 | H(+) + kanosamine-6-phosphate + ADP <=> ATP + kanosamine | intracellular | - | SACE_RS13915 [SACE_2869] | -
R06595 | H(+) + H2O + 3-amino-5-hydroxybenzoate <=> AminoDHS | intracellular | - | SACE_RS13920 [SACE_2870] or MetaCyc_GD36_202836_MONOMER | -
R06593 | H2O + AminoDHS <=> 5-deoxy-5-amino-3-dehydroquinate | intracellular | - | SACE_RS13895 [SACE_2865] | -
R06592 | 3,4-dideoxy-4-amino-D-arabino-heptulosonate 7-phosphate <=> 5-deoxy-5-amino-3-dehydroquinate + phosphate | intracellular | - | SACE_RS13910 [SACE_2868] | -
phosphoenolpyruvate:imino-D-erythrose-4-phosphate C-(1-carboxyvinyl)transferase (phosphate hydrolysing, 2-carboxy-2-oxoethyl-forming) | H2O + 1-deoxy-1-imino-D-erythrose 4-phosphate + phosphoenolpyruvate <=> 3,4-dideoxy-4-amino-D-arabino-heptulosonate 7-phosphate + phosphate | intracellular | - | - | -

Subsystem: Biosynthesis of ansamycins